# Metabolic pathways - Francisella salimarina (part 1 of 6)
KEGG pathway fsr01100
Organism: Francisella salimarina (Prokaryotes > Bacteria > other Gammaproteobacteria > Francisella)
Projected from a reference pathway through KEGG orthologs, so not all of it need apply to this organism.
Class: Pathway map

[Fatty acid biosynthesis, elongation (module M00083, complete in this genome)]
Step 1: Acetyl-[acyl-carrier protein] + Malonyl-[acyl-carrier protein] <=> Acetoacetyl-[acp]. Acetyl-[acyl-carrier protein] + Malonyl-[acyl-carrier protein] <=> Acetoacetyl-[acp] + CO2 + Acyl-carrier protein (R04355, EC 2.3.1.179, 2.3.1.41). Catalysed by 3-oxoacyl-[acyl-carrier-protein] synthase I: KQR59_08055; 3-oxoacyl-[acyl-carrier-protein] synthase II: fabF (KQR59_06885), KQR59_08040.
Step 2: Acetoacetyl-[acp] <=> (3R)-3-Hydroxybutanoyl-[acyl-carrier protein]. (3R)-3-Hydroxybutanoyl-[acyl-carrier protein] + NADP+ <=> Acetoacetyl-[acp] + NADPH + H+ (R04533, EC 1.1.1.100). Catalysed by 3-oxoacyl-[acyl-carrier protein] reductase: fabG (KQR59_06875), fabG (KQR59_08045).
Step 3: (3R)-3-Hydroxybutanoyl-[acyl-carrier protein] <=> But-2-enoyl-[acyl-carrier protein]. (3R)-3-Hydroxybutanoyl-[acyl-carrier protein] <=> But-2-enoyl-[acyl-carrier protein] + H2O (R04428, EC 4.2.1.59). Catalysed by 3-hydroxyacyl-[acyl-carrier-protein] dehydratase: fabZ (KQR59_07700), KQR59_08090.
Step 4: But-2-enoyl-[acyl-carrier protein] <=> Butyryl-[acp]. Butyryl-[acp] + NAD+ <=> But-2-enoyl-[acyl-carrier protein] + NADH + H+ (R04429, EC 1.3.1.9). Catalysed by enoyl-[acyl-carrier protein] reductase I: KQR59_06285. Alternatively: Butyryl-[acp] + NADP+ <=> But-2-enoyl-[acyl-carrier protein] + NADPH + H+ (R04430, EC 1.3.1.10). Catalysed by enoyl-[acyl-carrier protein] reductase I: KQR59_06285.
Step 5: Butyryl-[acp] + Malonyl-[acyl-carrier protein] <=> 3-Oxohexanoyl-[acp]. Butyryl-[acp] + Malonyl-[acyl-carrier protein] <=> 3-Oxohexanoyl-[acp] + CO2 + Acyl-carrier protein (R04952, EC 2.3.1.179, 2.3.1.41). Catalysed by 3-oxoacyl-[acyl-carrier-protein] synthase I: KQR59_08055; 3-oxoacyl-[acyl-carrier-protein] synthase II: fabF, KQR59_08040.
Step 6: 3-Oxohexanoyl-[acp] <=> (3R)-3-Hydroxyhexanoyl-[acyl-carrier protein]. (3R)-3-Hydroxyhexanoyl-[acyl-carrier protein] + NADP+ <=> 3-Oxohexanoyl-[acp] + NADPH + H+ (R04953, EC 1.1.1.100). Catalysed by 3-oxoacyl-[acyl-carrier protein] reductase: fabG.
Step 7: (3R)-3-Hydroxyhexanoyl-[acyl-carrier protein] <=> trans-Hex-2-enoyl-[acp]. (3R)-3-Hydroxyhexanoyl-[acyl-carrier protein] <=> trans-Hex-2-enoyl-[acp] + H2O (R04954, EC 4.2.1.59). Catalysed by 3-hydroxyacyl-[acyl-carrier-protein] dehydratase: fabZ, KQR59_08090.
Step 8: trans-Hex-2-enoyl-[acp] <=> Hexanoyl-[acp]. Hexanoyl-[acp] + NAD+ <=> trans-Hex-2-enoyl-[acp] + NADH + H+ (R04955, EC 1.3.1.9). Catalysed by enoyl-[acyl-carrier protein] reductase I: KQR59_06285. Alternatively: Hexanoyl-[acp] + NADP+ <=> trans-Hex-2-enoyl-[acp] + NADPH + H+ (R04956, EC 1.3.1.10). Catalysed by enoyl-[acyl-carrier protein] reductase I: KQR59_06285.
Step 9: Hexanoyl-[acp] + Malonyl-[acyl-carrier protein] <=> 3-Oxooctanoyl-[acp]. Hexanoyl-[acp] + Malonyl-[acyl-carrier protein] <=> 3-Oxooctanoyl-[acp] + CO2 + Acyl-carrier protein (R04957, EC 2.3.1.179, 2.3.1.41). Catalysed by 3-oxoacyl-[acyl-carrier-protein] synthase I: KQR59_08055; 3-oxoacyl-[acyl-carrier-protein] synthase II: fabF, KQR59_08040.
Step 10: 3-Oxooctanoyl-[acp] <=> (3R)-3-Hydroxyoctanoyl-[acyl-carrier protein]. (3R)-3-Hydroxyoctanoyl-[acyl-carrier protein] + NADP+ <=> 3-Oxooctanoyl-[acp] + NADPH + H+ (R04536, EC 1.1.1.100). Catalysed by 3-oxoacyl-[acyl-carrier protein] reductase: fabG.
Step 11: (3R)-3-Hydroxyoctanoyl-[acyl-carrier protein] <=> trans-Oct-2-enoyl-[acp]. (3R)-3-Hydroxyoctanoyl-[acyl-carrier protein] <=> trans-Oct-2-enoyl-[acp] + H2O (R04537, EC 4.2.1.59). Catalysed by 3-hydroxyacyl-[acyl-carrier-protein] dehydratase: fabZ, KQR59_08090.
Step 12: trans-Oct-2-enoyl-[acp] <=> Octanoyl-[acp]. Octanoyl-[acp] + NAD+ <=> trans-Oct-2-enoyl-[acp] + NADH + H+ (R04958, EC 1.3.1.9). Catalysed by enoyl-[acyl-carrier protein] reductase I: KQR59_06285. Alternatively: Octanoyl-[acp] + NADP+ <=> trans-Oct-2-enoyl-[acp] + NADPH + H+ (R04959, EC 1.3.1.10). Catalysed by enoyl-[acyl-carrier protein] reductase I: KQR59_06285.
Step 13: Octanoyl-[acp] + Malonyl-[acyl-carrier protein] <=> 3-Oxodecanoyl-[acp]. Octanoyl-[acp] + Malonyl-[acyl-carrier protein] <=> 3-Oxodecanoyl-[acp] + CO2 + Acyl-carrier protein (R04960, EC 2.3.1.179, 2.3.1.41). Catalysed by 3-oxoacyl-[acyl-carrier-protein] synthase I: KQR59_08055; 3-oxoacyl-[acyl-carrier-protein] synthase II: fabF, KQR59_08040.
Step 14: 3-Oxodecanoyl-[acp] <=> (3R)-3-Hydroxydecanoyl-[acyl-carrier protein]. (3R)-3-Hydroxydecanoyl-[acyl-carrier protein] + NADP+ <=> 3-Oxodecanoyl-[acp] + NADPH (R04534, EC 1.1.1.100). Catalysed by 3-oxoacyl-[acyl-carrier protein] reductase: fabG.
Step 15: (3R)-3-Hydroxydecanoyl-[acyl-carrier protein] <=> trans-Dec-2-enoyl-[acp]. (3R)-3-Hydroxydecanoyl-[acyl-carrier protein] <=> trans-Dec-2-enoyl-[acp] + H2O (R04535, EC 4.2.1.59). Catalysed by 3-hydroxyacyl-[acyl-carrier-protein] dehydratase: fabZ, KQR59_08090.
Step 16: trans-Dec-2-enoyl-[acp] <=> Decanoyl-[acp]. Decanoyl-[acp] + NAD+ <=> trans-Dec-2-enoyl-[acp] + NADH + H+ (R04961, EC 1.3.1.9). Catalysed by enoyl-[acyl-carrier protein] reductase I: KQR59_06285. Alternatively: Decanoyl-[acp] + NADP+ <=> trans-Dec-2-enoyl-[acp] + NADPH + H+ (R04962, EC 1.3.1.10). Catalysed by enoyl-[acyl-carrier protein] reductase I: KQR59_06285.
Step 17: Decanoyl-[acp] + Malonyl-[acyl-carrier protein] <=> 3-Oxododecanoyl-[acp]. Decanoyl-[acp] + Malonyl-[acyl-carrier protein] <=> 3-Oxododecanoyl-[acp] + CO2 + Acyl-carrier protein (R04963, EC 2.3.1.179, 2.3.1.41). Catalysed by 3-oxoacyl-[acyl-carrier-protein] synthase I: KQR59_08055; 3-oxoacyl-[acyl-carrier-protein] synthase II: fabF, KQR59_08040.
Step 18: 3-Oxododecanoyl-[acp] <=> (3R)-3-Hydroxydodecanoyl-[acyl-carrier protein]. (3R)-3-Hydroxydodecanoyl-[acyl-carrier protein] + NADP+ <=> 3-Oxododecanoyl-[acp] + NADPH + H+ (R04964, EC 1.1.1.100). Catalysed by 3-oxoacyl-[acyl-carrier protein] reductase: fabG.
Step 19: (3R)-3-Hydroxydodecanoyl-[acyl-carrier protein] <=> trans-Dodec-2-enoyl-[acp]. (3R)-3-Hydroxydodecanoyl-[acyl-carrier protein] <=> trans-Dodec-2-enoyl-[acp] + H2O (R04965, EC 4.2.1.59). Catalysed by 3-hydroxyacyl-[acyl-carrier-protein] dehydratase: fabZ, KQR59_08090.
Step 20: trans-Dodec-2-enoyl-[acp] <=> Dodecanoyl-[acyl-carrier protein]. Dodecanoyl-[acyl-carrier protein] + NAD+ <=> trans-Dodec-2-enoyl-[acp] + NADH + H+ (R04724, EC 1.3.1.9). Catalysed by enoyl-[acyl-carrier protein] reductase I: KQR59_06285. Alternatively: Dodecanoyl-[acyl-carrier protein] + NADP+ <=> trans-Dodec-2-enoyl-[acp] + NADPH + H+ (R04725, EC 1.3.1.10). Catalysed by enoyl-[acyl-carrier protein] reductase I: KQR59_06285.
Step 21: Dodecanoyl-[acyl-carrier protein] + Malonyl-[acyl-carrier protein] <=> 3-Oxotetradecanoyl-[acp]. Dodecanoyl-[acyl-carrier protein] + Malonyl-[acyl-carrier protein] <=> 3-Oxotetradecanoyl-[acp] + CO2 + Acyl-carrier protein (R04726, EC 2.3.1.179, 2.3.1.41). Catalysed by 3-oxoacyl-[acyl-carrier-protein] synthase I: KQR59_08055; 3-oxoacyl-[acyl-carrier-protein] synthase II: fabF, KQR59_08040.
Step 22: 3-Oxotetradecanoyl-[acp] <=> (3R)-3-Hydroxytetradecanoyl-[acyl-carrier protein]. (3R)-3-Hydroxytetradecanoyl-[acyl-carrier protein] + NADP+ <=> 3-Oxotetradecanoyl-[acp] + NADPH + H+ (R04566, EC 1.1.1.100). Catalysed by 3-oxoacyl-[acyl-carrier protein] reductase: fabG.
Step 23: (3R)-3-Hydroxytetradecanoyl-[acyl-carrier protein] <=> trans-Tetradec-2-enoyl-[acp]. (3R)-3-Hydroxytetradecanoyl-[acyl-carrier protein] <=> trans-Tetradec-2-enoyl-[acp] + H2O (R04568, EC 4.2.1.59). Catalysed by 3-hydroxyacyl-[acyl-carrier-protein] dehydratase: fabZ, KQR59_08090.
Step 24: trans-Tetradec-2-enoyl-[acp] <=> Tetradecanoyl-[acp]. Tetradecanoyl-[acp] + NAD+ <=> trans-Tetradec-2-enoyl-[acp] + NADH + H+ (R04966, EC 1.3.1.9). Catalysed by enoyl-[acyl-carrier protein] reductase I: KQR59_06285. Alternatively: Tetradecanoyl-[acp] + NADP+ <=> trans-Tetradec-2-enoyl-[acp] + NADPH + H+ (R04967, EC 1.3.1.10). Catalysed by enoyl-[acyl-carrier protein] reductase I: KQR59_06285.
Step 25: Tetradecanoyl-[acp] + Malonyl-[acyl-carrier protein] <=> 3-Oxohexadecanoyl-[acp]. Tetradecanoyl-[acp] + Malonyl-[acyl-carrier protein] <=> 3-Oxohexadecanoyl-[acp] + CO2 + Acyl-carrier protein (R04968, EC 2.3.1.179, 2.3.1.41). Catalysed by 3-oxoacyl-[acyl-carrier-protein] synthase I: KQR59_08055; 3-oxoacyl-[acyl-carrier-protein] synthase II: fabF, KQR59_08040.
Step 26: 3-Oxohexadecanoyl-[acp] <=> (3R)-3-Hydroxypalmitoyl-[acyl-carrier protein]. (3R)-3-Hydroxypalmitoyl-[acyl-carrier protein] + NADP+ <=> 3-Oxohexadecanoyl-[acp] + NADPH + H+ (R04543, EC 1.1.1.100). Catalysed by 3-oxoacyl-[acyl-carrier protein] reductase: fabG.
Step 27: (3R)-3-Hydroxypalmitoyl-[acyl-carrier protein] <=> trans-Hexadec-2-enoyl-[acp]. (3R)-3-Hydroxypalmitoyl-[acyl-carrier protein] <=> trans-Hexadec-2-enoyl-[acp] + H2O (R04544, EC 4.2.1.59). Catalysed by 3-hydroxyacyl-[acyl-carrier-protein] dehydratase: fabZ, KQR59_08090.
Step 28: trans-Hexadec-2-enoyl-[acp] <=> Hexadecanoyl-[acp]. Hexadecanoyl-[acp] + NAD+ <=> trans-Hexadec-2-enoyl-[acp] + NADH + H+ (R04969, EC 1.3.1.9). Catalysed by enoyl-[acyl-carrier protein] reductase I: KQR59_06285. Alternatively: Hexadecanoyl-[acp] + NADP+ <=> trans-Hexadec-2-enoyl-[acp] + NADPH + H+ (R04970, EC 1.3.1.10). Catalysed by enoyl-[acyl-carrier protein] reductase I: KQR59_06285.

[De novo purine biosynthesis, PRPP + glutamine => IMP (module M00048, complete in this genome)]
Step 1: 5-Phospho-alpha-D-ribose 1-diphosphate + L-Glutamine <=> 5-Phosphoribosylamine. 5-Phosphoribosylamine + Diphosphate + L-Glutamate <=> L-Glutamine + 5-Phospho-alpha-D-ribose 1-diphosphate + H2O (R01072, EC 2.4.2.14). Catalysed by amidophosphoribosyltransferase: purF (KQR59_08940).
Step 2: 5-Phosphoribosylamine <=> 5'-Phosphoribosylglycinamide. ATP + 5-Phosphoribosylamine + Glycine <=> ADP + Orthophosphate + 5'-Phosphoribosylglycinamide (R04144, EC 6.3.4.13). Catalysed by fusion protein PurCD: KQR59_02035.
Step 3: 5'-Phosphoribosylglycinamide <=> 5'-Phosphoribosyl-N-formylglycinamide. 10-Formyltetrahydrofolate + 5'-Phosphoribosylglycinamide <=> Tetrahydrofolate + 5'-Phosphoribosyl-N-formylglycinamide (R04325, EC 2.1.2.2). Catalysed by phosphoribosylglycinamide formyltransferase 1: purN (KQR59_02040). Alternatively: Formate + ATP + 5'-Phosphoribosylglycinamide <=> ADP + Orthophosphate + 5'-Phosphoribosyl-N-formylglycinamide (R06974, EC 6.3.1.21). Catalysed by phosphoribosylglycinamide formyltransferase 2: purT (KQR59_09210).
Step 4: 5'-Phosphoribosyl-N-formylglycinamide <=> 2-(Formamido)-N1-(5'-phosphoribosyl)acetamidine. ATP + 5'-Phosphoribosyl-N-formylglycinamide + L-Glutamine + H2O <=> ADP + Orthophosphate + 2-(Formamido)-N1-(5'-phosphoribosyl)acetamidine + L-Glutamate (R04463, EC 6.3.5.3). Catalysed by phosphoribosylformylglycinamidine synthase: purL (KQR59_08935).
Step 5: 2-(Formamido)-N1-(5'-phosphoribosyl)acetamidine <=> Aminoimidazole ribotide. ATP + 2-(Formamido)-N1-(5'-phosphoribosyl)acetamidine <=> ADP + Orthophosphate + Aminoimidazole ribotide (R04208, EC 6.3.3.1). Catalysed by phosphoribosylformylglycinamidine cyclo-ligase: purM (KQR59_02030).
Step 6: Aminoimidazole ribotide <=> 5-Carboxyamino-1-(5-phospho-D-ribosyl)imidazole. ATP + Aminoimidazole ribotide + HCO3- <=> ADP + Orthophosphate + 5-Carboxyamino-1-(5-phospho-D-ribosyl)imidazole (R07404, EC 6.3.4.18). Catalysed by 5-(carboxyamino)imidazole ribonucleotide synthase: KQR59_02050.
Step 7: 5-Carboxyamino-1-(5-phospho-D-ribosyl)imidazole <=> 1-(5-Phospho-D-ribosyl)-5-amino-4-imidazolecarboxylate (R07405, EC 5.4.99.18). Catalysed by 5-(carboxyamino)imidazole ribonucleotide mutase: purE (KQR59_02045).
Step 8: 1-(5-Phospho-D-ribosyl)-5-amino-4-imidazolecarboxylate <=> 1-(5'-Phosphoribosyl)-5-amino-4-(N-succinocarboxamide)-imidazole. ATP + 1-(5-Phospho-D-ribosyl)-5-amino-4-imidazolecarboxylate + L-Aspartate <=> ADP + Orthophosphate + 1-(5'-Phosphoribosyl)-5-amino-4-(N-succinocarboxamide)-imidazole (R04591, EC 6.3.2.6). Catalysed by fusion protein PurCD: KQR59_02035.
Step 9: 1-(5'-Phosphoribosyl)-5-amino-4-(N-succinocarboxamide)-imidazole <=> 1-(5'-Phosphoribosyl)-5-amino-4-imidazolecarboxamide. 1-(5'-Phosphoribosyl)-5-amino-4-(N-succinocarboxamide)-imidazole <=> Fumarate + 1-(5'-Phosphoribosyl)-5-amino-4-imidazolecarboxamide (R04559, EC 4.3.2.2). Catalysed by adenylosuccinate lyase: purB (KQR59_08905).
Step 10: 1-(5'-Phosphoribosyl)-5-amino-4-imidazolecarboxamide <=> 1-(5'-Phosphoribosyl)-5-formamido-4-imidazolecarboxamide. 10-Formyltetrahydrofolate + 1-(5'-Phosphoribosyl)-5-amino-4-imidazolecarboxamide <=> Tetrahydrofolate + 1-(5'-Phosphoribosyl)-5-formamido-4-imidazolecarboxamide (R04560, EC 2.1.2.3). Catalysed by phosphoribosylaminoimidazolecarboxamide formyltransferase / IMP cyclohydrolase: purH (KQR59_00845).
Step 11: 1-(5'-Phosphoribosyl)-5-formamido-4-imidazolecarboxamide <=> IMP. IMP + H2O <=> 1-(5'-Phosphoribosyl)-5-formamido-4-imidazolecarboxamide (R01127, EC 3.5.4.10). Catalysed by phosphoribosylaminoimidazolecarboxamide formyltransferase / IMP cyclohydrolase: purH.

[Citrate cycle (TCA cycle, Krebs cycle) (module M00009, complete in this genome)]
Step 1: Acetyl-CoA + Oxaloacetate <=> Citrate. Citrate + CoA <=> Acetyl-CoA + H2O + Oxaloacetate (R00351, EC 2.3.3.1). Catalysed by citrate synthase: KQR59_08610.
Step 2: Citrate <=> Isocitrate. Citrate <=> cis-Aconitate + H2O (R01325, EC 4.2.1.3). Catalysed by aconitate hydratase A / 2-methylisocitrate dehydratase: acnA (KQR59_08525). Then: Isocitrate <=> cis-Aconitate + H2O (R01900, EC 4.2.1.3). Catalysed by aconitate hydratase A / 2-methylisocitrate dehydratase: acnA. Alternatively: Citrate <=> Isocitrate (R01324, EC 4.2.1.3). Catalysed by aconitate hydratase A / 2-methylisocitrate dehydratase: acnA.
Step 3: Isocitrate <=> 2-Oxoglutarate. Isocitrate + NADP+ <=> Oxalosuccinate + NADPH + H+ (R01899, EC 1.1.1.42). Catalysed by isocitrate dehydrogenase: KQR59_07485. Then: Oxalosuccinate <=> 2-Oxoglutarate + CO2 (R00268, EC 1.1.1.42). Catalysed by isocitrate dehydrogenase: KQR59_07485. Alternatively: Isocitrate + NADP+ <=> 2-Oxoglutarate + CO2 + NADPH + H+ (R00267, EC 1.1.1.42). Catalysed by isocitrate dehydrogenase: KQR59_07485.
Step 4: 2-Oxoglutarate + Enzyme N6-(lipoyl)lysine => [Dihydrolipoyllysine-residue succinyltransferase] S-succinyldihydrolipoyllysine. 2-Oxoglutarate + Thiamin diphosphate <=> 3-Carboxy-1-hydroxypropyl-ThPP + CO2 (R00621, EC 1.2.4.2). Catalysed by 2-oxoglutarate dehydrogenase E1 component: KQR59_08585. Then: 3-Carboxy-1-hydroxypropyl-ThPP + Enzyme N6-(lipoyl)lysine <=> [Dihydrolipoyllysine-residue succinyltransferase] S-succinyldihydrolipoyllysine + Thiamin diphosphate (R03316, EC 1.2.4.2). Catalysed by 2-oxoglutarate dehydrogenase E1 component: KQR59_08585. Alternatively: 2-Oxoglutarate + Enzyme N6-(lipoyl)lysine <=> [Dihydrolipoyllysine-residue succinyltransferase] S-succinyldihydrolipoyllysine + CO2 (R01700, EC 1.2.4.2). Catalysed by 2-oxoglutarate dehydrogenase E1 component: KQR59_08585.
Step 5: [Dihydrolipoyllysine-residue succinyltransferase] S-succinyldihydrolipoyllysine => Succinyl-CoA + Enzyme N6-(dihydrolipoyl)lysine. Succinyl-CoA + Enzyme N6-(dihydrolipoyl)lysine <=> CoA + [Dihydrolipoyllysine-residue succinyltransferase] S-succinyldihydrolipoyllysine (R02570, EC 2.3.1.61). Catalysed by 2-oxoglutarate dehydrogenase E2 component (dihydrolipoamide succinyltransferase): odhB (KQR59_08580).
Step 6: Enzyme N6-(dihydrolipoyl)lysine <=> Enzyme N6-(lipoyl)lysine. Enzyme N6-(dihydrolipoyl)lysine + NAD+ <=> Enzyme N6-(lipoyl)lysine + NADH + H+ (R07618, EC 1.8.1.4). Catalysed by dihydrolipoyl dehydrogenase: lpdA (KQR59_07745).
Step 7: Succinyl-CoA <=> Succinate. ATP + Succinate + CoA <=> ADP + Orthophosphate + Succinyl-CoA (R00405, EC 6.2.1.5). Catalysed by succinyl-CoA synthetase alpha subunit: sucD (KQR59_02895); succinyl-CoA synthetase beta subunit: sucC (KQR59_02900).
Step 8: Succinate <=> Fumarate. Quinone + Succinate <=> Hydroquinone + Fumarate (R02164, EC 1.3.5.1). Catalysed by succinate dehydrogenase flavoprotein subunit: sdhA (KQR59_08595); succinate dehydrogenase iron-sulfur subunit: KQR59_08590; succinate dehydrogenase cytochrome b subunit: sdhC (KQR59_08605); succinate dehydrogenase membrane anchor subunit: sdhD (KQR59_08600).
Step 9: Fumarate <=> (S)-Malate. (S)-Malate <=> Fumarate + H2O (R01082, EC 4.2.1.2). Catalysed by fumarate hydratase, class I: KQR59_01675; fumarate hydratase, class II: fumC (KQR59_01050).
Step 10: (S)-Malate <=> Oxaloacetate. (S)-Malate + NAD+ <=> Oxaloacetate + NADH + H+ (R00342, EC 1.1.1.37). Catalysed by malate dehydrogenase: mdh (KQR59_05445).

[Valine/isoleucine biosynthesis, pyruvate => valine / 2-oxobutanoate => isoleucine (module M00019, complete in this genome)]
Step 1: Pyruvate <=> (S)-2-Acetolactate. (S)-2-Acetolactate + CO2 <=> 2 Pyruvate (R00226, EC 2.2.1.6). Catalysed by acetolactate synthase I/II/III large subunit: ilvB (KQR59_03745); acetolactate synthase I/III small subunit: KQR59_03750.
Step 2: (S)-2-Acetolactate <=> 3-Hydroxy-3-methyl-2-oxobutanoic acid (R05071, EC 1.1.1.86). Catalysed by ketol-acid reductoisomerase: KQR59_02360.
Step 3: 3-Hydroxy-3-methyl-2-oxobutanoic acid => (R)-2,3-Dihydroxy-3-methylbutanoate. (R)-2,3-Dihydroxy-3-methylbutanoate + NADP+ <=> 3-Hydroxy-3-methyl-2-oxobutanoic acid + NADPH + H+ (R04440, EC 1.1.1.86). Catalysed by ketol-acid reductoisomerase: KQR59_02360.
- Alternative to steps 2-3: (S)-2-Acetolactate => (R)-2,3-Dihydroxy-3-methylbutanoate. (R)-2,3-Dihydroxy-3-methylbutanoate + NADP+ <=> (S)-2-Acetolactate + NADPH + H+ (R04439, EC 1.1.1.86). Catalysed by ketol-acid reductoisomerase: KQR59_02360.
Step 4: (R)-2,3-Dihydroxy-3-methylbutanoate <=> 3-Methyl-2-oxobutanoic acid. (R)-2,3-Dihydroxy-3-methylbutanoate <=> 3-Methyl-2-oxobutanoic acid + H2O (R04441, EC 4.2.1.9). Catalysed by dihydroxy-acid dehydratase: ilvD (KQR59_03740).
Step 5: 3-Methyl-2-oxobutanoic acid <=> L-Valine. L-Valine + 2-Oxoglutarate <=> 3-Methyl-2-oxobutanoic acid + L-Glutamate (R01214, EC 2.6.1.42). Catalysed by branched-chain amino acid aminotransferase: KQR59_00215.
Step 6: New starting compound: 2-Oxobutanoate <=> (S)-2-Aceto-2-hydroxybutanoate. Pyruvate + 2-Oxobutanoate <=> (S)-2-Aceto-2-hydroxybutanoate + CO2 (R08648, EC 2.2.1.6). Catalysed by acetolactate synthase I/II/III large subunit: ilvB; acetolactate synthase I/III small subunit: KQR59_03750.
Step 7: (S)-2-Aceto-2-hydroxybutanoate <=> (R)-3-Hydroxy-3-methyl-2-oxopentanoate (R05069, EC 1.1.1.86). Catalysed by ketol-acid reductoisomerase: KQR59_02360.
Step 8: (R)-3-Hydroxy-3-methyl-2-oxopentanoate => (R)-2,3-Dihydroxy-3-methylpentanoate. (R)-2,3-Dihydroxy-3-methylpentanoate + NADP+ <=> (R)-3-Hydroxy-3-methyl-2-oxopentanoate + NADPH + H+ (R05068, EC 1.1.1.86). Catalysed by ketol-acid reductoisomerase: KQR59_02360.
Step 9: (R)-2,3-Dihydroxy-3-methylpentanoate <=> (S)-3-Methyl-2-oxopentanoic acid. (R)-2,3-Dihydroxy-3-methylpentanoate <=> (S)-3-Methyl-2-oxopentanoic acid + H2O (R05070, EC 4.2.1.9). Catalysed by dihydroxy-acid dehydratase: ilvD.
Step 10: (S)-3-Methyl-2-oxopentanoic acid <=> L-Isoleucine. L-Isoleucine + 2-Oxoglutarate <=> (S)-3-Methyl-2-oxopentanoic acid + L-Glutamate (R02199, EC 2.6.1.42). Catalysed by branched-chain amino acid aminotransferase: KQR59_00215.

[Histidine biosynthesis, PRPP => histidine (module M00026, complete in this genome)]
Step 1: 5-Phospho-alpha-D-ribose 1-diphosphate <=> 1-(5-Phospho-D-ribosyl)-ATP. 1-(5-Phospho-D-ribosyl)-ATP + Diphosphate <=> ATP + 5-Phospho-alpha-D-ribose 1-diphosphate (R01071, EC 2.4.2.17). Catalysed by ATP phosphoribosyltransferase: KQR59_05875.
Step 2: 1-(5-Phospho-D-ribosyl)-ATP <=> Phosphoribosyl-AMP. 1-(5-Phospho-D-ribosyl)-ATP + H2O <=> Phosphoribosyl-AMP + Diphosphate (R04035, EC 3.6.1.31). Catalysed by phosphoribosyl-AMP cyclohydrolase / phosphoribosyl-ATP pyrophosphohydrolase: KQR59_05840.
Step 3: Phosphoribosyl-AMP <=> 5-(5-Phospho-D-ribosylaminoformimino)-1-(5-phosphoribosyl)-imidazole-4-carboxamide. Phosphoribosyl-AMP + H2O <=> 5-(5-Phospho-D-ribosylaminoformimino)-1-(5-phosphoribosyl)-imidazole-4-carboxamide (R04037, EC 3.5.4.19). Catalysed by phosphoribosyl-AMP cyclohydrolase / phosphoribosyl-ATP pyrophosphohydrolase: KQR59_05840.
Step 4: 5-(5-Phospho-D-ribosylaminoformimino)-1-(5-phosphoribosyl)-imidazole-4-carboxamide <=> N-(5'-Phospho-D-1'-ribulosylformimino)-5-amino-1-(5''-phospho-D-ribosyl)-4-imidazolecarboxamide (R04640, EC 5.3.1.16). Catalysed by phosphoribosylformimino-5-aminoimidazole carboxamide ribotide isomerase: hisA (KQR59_05850).
Step 5: N-(5'-Phospho-D-1'-ribulosylformimino)-5-amino-1-(5''-phospho-D-ribosyl)-4-imidazolecarboxamide <=> D-erythro-1-(Imidazol-4-yl)glycerol 3-phosphate. N-(5'-Phospho-D-1'-ribulosylformimino)-5-amino-1-(5''-phospho-D-ribosyl)-4-imidazolecarboxamide + L-Glutamine <=> D-erythro-1-(Imidazol-4-yl)glycerol 3-phosphate + 1-(5'-Phosphoribosyl)-5-amino-4-imidazolecarboxamide + L-Glutamate (R04558, EC 4.3.2.10). Catalysed by imidazole glycerol-phosphate synthase subunit HisF: hisF (KQR59_05845); imidazole glycerol-phosphate synthase subunit HisH: hisH (KQR59_05855).
Step 6: D-erythro-1-(Imidazol-4-yl)glycerol 3-phosphate <=> 3-(Imidazol-4-yl)-2-oxopropyl phosphate. D-erythro-1-(Imidazol-4-yl)glycerol 3-phosphate <=> 3-(Imidazol-4-yl)-2-oxopropyl phosphate + H2O (R03457, EC 4.2.1.19). Catalysed by imidazoleglycerol-phosphate dehydratase / histidinol-phosphatase: hisB (KQR59_05860).
Step 7: 3-(Imidazol-4-yl)-2-oxopropyl phosphate <=> L-Histidinol phosphate. L-Histidinol phosphate + 2-Oxoglutarate <=> 3-(Imidazol-4-yl)-2-oxopropyl phosphate + L-Glutamate (R03243, EC 2.6.1.9). Catalysed by histidinol-phosphate aminotransferase: hisC (KQR59_05865).
Step 8: L-Histidinol phosphate <=> L-Histidinol. L-Histidinol phosphate + H2O <=> L-Histidinol + Orthophosphate (R03013, EC 3.1.3.15). Catalysed by imidazoleglycerol-phosphate dehydratase / histidinol-phosphatase: hisB.
Step 9: L-Histidinol <=> L-Histidinal. L-Histidinol + NAD+ <=> L-Histidinal + NADH + H+ (R03012, EC 1.1.1.23). Catalysed by histidinol dehydrogenase: hisD (KQR59_05870).
Step 10: L-Histidinal <=> L-Histidine. L-Histidinal + H2O + NAD+ <=> L-Histidine + NADH + H+ (R01163, EC 1.1.1.23). Catalysed by histidinol dehydrogenase: hisD.

[Deoxyribonucleotide biosynthesis, ADP/GDP/CDP/UDP => dATP/dGTP/dCTP/dUTP (module M00053, complete in this genome)]
Step 1: ADP <=> dADP. dADP + Thioredoxin disulfide + H2O <=> Thioredoxin + ADP (R02017, EC 1.17.4.1). Catalysed by ribonucleoside-diphosphate reductase alpha chain: KQR59_05450; ribonucleoside-diphosphate reductase beta chain: KQR59_05460.
Step 2: dADP <=> dATP. ATP + dADP <=> ADP + dATP (R01137, EC 2.7.4.6). Catalysed by nucleoside-diphosphate kinase: ndk (KQR59_01335).
Step 3: New starting compound: GDP <=> dGDP. dGDP + Thioredoxin disulfide + H2O <=> GDP + Thioredoxin (R02019, EC 1.17.4.1). Catalysed by ribonucleoside-diphosphate reductase alpha chain: KQR59_05450; ribonucleoside-diphosphate reductase beta chain: KQR59_05460.
Step 4: dGDP <=> dGTP. ATP + dGDP <=> ADP + dGTP (R01857, EC 2.7.4.6). Catalysed by nucleoside-diphosphate kinase: ndk.
Step 5: New starting compound: CDP <=> dCDP. dCDP + Thioredoxin disulfide + H2O <=> Thioredoxin + CDP (R02024, EC 1.17.4.1). Catalysed by ribonucleoside-diphosphate reductase alpha chain: KQR59_05450; ribonucleoside-diphosphate reductase beta chain: KQR59_05460.
Step 6: dCDP <=> dCTP. ATP + dCDP <=> ADP + dCTP (R02326, EC 2.7.4.6). Catalysed by nucleoside-diphosphate kinase: ndk.
Step 7: New starting compound: UDP <=> dUDP. dUDP + Thioredoxin disulfide + H2O <=> Thioredoxin + UDP (R02018, EC 1.17.4.1). Catalysed by ribonucleoside-diphosphate reductase alpha chain: KQR59_05450; ribonucleoside-diphosphate reductase beta chain: KQR59_05460.
Step 8: dUDP <=> dUTP. ATP + dUDP <=> ADP + dUTP (R02331, EC 2.7.4.6). Catalysed by nucleoside-diphosphate kinase: ndk.

[Gluconeogenesis, oxaloacetate => fructose-6P (module M00003, complete in this genome)]
Step 1: Oxaloacetate <=> Phosphoenolpyruvate. ATP + Oxaloacetate <=> ADP + Phosphoenolpyruvate + CO2 (R00341, EC 4.1.1.49). Catalysed by phosphoenolpyruvate carboxykinase (ATP): KQR59_02655.
Step 2: Phosphoenolpyruvate <=> 2-Phospho-D-glycerate. 2-Phospho-D-glycerate <=> Phosphoenolpyruvate + H2O (R00658, EC 4.2.1.11). Catalysed by enolase 1/2/3: eno (KQR59_03040), eno (KQR59_05535).
Step 3: 2-Phospho-D-glycerate <=> 3-Phospho-D-glycerate (R01518, EC 5.4.2.12). Catalysed by 2,3-bisphosphoglycerate-independent phosphoglycerate mutase: gpmI (KQR59_03220).
Step 4: 3-Phospho-D-glycerate <=> 3-Phospho-D-glyceroyl phosphate. ATP + 3-Phospho-D-glycerate <=> ADP + 3-Phospho-D-glyceroyl phosphate (R01512, EC 2.7.2.3). Catalysed by phosphoglycerate kinase: KQR59_06835.
Step 5: 3-Phospho-D-glyceroyl phosphate <=> D-Glyceraldehyde 3-phosphate. D-Glyceraldehyde 3-phosphate + Orthophosphate + NAD+ <=> 3-Phospho-D-glyceroyl phosphate + NADH + H+ (R01061, EC 1.2.1.12). Catalysed by glyceraldehyde 3-phosphate dehydrogenase (phosphorylating): gap (KQR59_06840).
Step 6: D-Glyceraldehyde 3-phosphate <=> Glycerone phosphate (R01015, EC 5.3.1.1). Catalysed by triosephosphate isomerase (TIM): tpiA (KQR59_08565).
Step 7: Glycerone phosphate + D-Glyceraldehyde 3-phosphate <=> D-Fructose 1,6-bisphosphate. D-Fructose 1,6-bisphosphate <=> Glycerone phosphate + D-Glyceraldehyde 3-phosphate (R01068, EC 4.1.2.13). Catalysed by fructose-bisphosphate aldolase, class II: fba (KQR59_06825).
Step 8: D-Fructose 1,6-bisphosphate <=> D-Fructose 6-phosphate. D-Fructose 1,6-bisphosphate + H2O <=> D-Fructose 6-phosphate + Orthophosphate (R00762, EC 3.1.3.11). Catalysed by fructose-1,6-bisphosphatase II: glpX (KQR59_01475).

[Shikimate pathway, phosphoenolpyruvate + erythrose-4P => chorismate (module M00022, complete in this genome)]
Step 1: Phosphoenolpyruvate + D-Erythrose 4-phosphate <=> 2-Dehydro-3-deoxy-D-arabino-heptonate 7-phosphate. Phosphoenolpyruvate + D-Erythrose 4-phosphate + H2O <=> 2-Dehydro-3-deoxy-D-arabino-heptonate 7-phosphate + Orthophosphate (R01826, EC 2.5.1.54). Catalysed by 3-deoxy-7-phosphoheptulonate synthase: KQR59_04970.
Step 2: 2-Dehydro-3-deoxy-D-arabino-heptonate 7-phosphate <=> 3-Dehydroquinate. 2-Dehydro-3-deoxy-D-arabino-heptonate 7-phosphate <=> 3-Dehydroquinate + Orthophosphate (R03083, EC 4.2.3.4). Catalysed by 3-dehydroquinate synthase: aroB (KQR59_05580).
Step 3: 3-Dehydroquinate <=> 3-Dehydroshikimate. 3-Dehydroquinate <=> 3-Dehydroshikimate + H2O (R03084, EC 4.2.1.10). Catalysed by 3-dehydroquinate dehydratase II: aroQ (KQR59_02745).
Step 4: 3-Dehydroshikimate <=> Shikimate. Shikimate + NADP+ <=> 3-Dehydroshikimate + NADPH + H+ (R02413, EC 1.1.1.25). Catalysed by shikimate dehydrogenase: KQR59_00325.
Step 5: Shikimate <=> Shikimate 3-phosphate. ATP + Shikimate <=> ADP + Shikimate 3-phosphate (R02412, EC 2.7.1.71). Catalysed by shikimate kinase: aroK (KQR59_05585).
Step 6: Shikimate 3-phosphate <=> 5-O-(1-Carboxyvinyl)-3-phosphoshikimate. Phosphoenolpyruvate + Shikimate 3-phosphate <=> Orthophosphate + 5-O-(1-Carboxyvinyl)-3-phosphoshikimate (R03460, EC 2.5.1.19). Catalysed by 3-phosphoshikimate 1-carboxyvinyltransferase: aroA (KQR59_03615).
Step 7: 5-O-(1-Carboxyvinyl)-3-phosphoshikimate <=> Chorismate. 5-O-(1-Carboxyvinyl)-3-phosphoshikimate <=> Chorismate + Orthophosphate (R01714, EC 4.2.3.5). Catalysed by chorismate synthase: aroC (KQR59_01945).

[UDP-MurNAc biosynthesis, Fru-6P => UDP-MurNAc (module M00995, complete in this genome)]
Step 1: D-Fructose 6-phosphate <=> D-Glucosamine 6-phosphate. L-Glutamine + D-Fructose 6-phosphate <=> L-Glutamate + D-Glucosamine 6-phosphate (R00768, EC 2.6.1.16). Catalysed by glutamine---fructose-6-phosphate transaminase (isomerizing): glmS (KQR59_02335), KQR59_05750.
Step 2: D-Glucosamine 6-phosphate <=> alpha-D-Glucosamine 1-phosphate. alpha-D-Glucosamine 1-phosphate <=> D-Glucosamine 6-phosphate (R02060, EC 5.4.2.10). Catalysed by phosphoglucosamine mutase: glmM (KQR59_08570).
Step 3: alpha-D-Glucosamine 1-phosphate <=> N-Acetyl-alpha-D-glucosamine 1-phosphate. Acetyl-CoA + alpha-D-Glucosamine 1-phosphate <=> CoA + N-Acetyl-alpha-D-glucosamine 1-phosphate (R05332, EC 2.3.1.157). Catalysed by bifunctional UDP-N-acetylglucosamine pyrophosphorylase / glucosamine-1-phosphate N-acetyltransferase: glmU (KQR59_02330).
